Cardiolipin Biosynthesis CL(18:2(9Z,12Z)/18:1(9Z)/18:1(9Z)/16:1(9Z)) (SMP0094838, PW095859)

Organism: Rattus norvegicus
Category: Metabolic

Summary
Cardiolipin (CL) is an important component of the inner mitochondrial membrane where it constitutes about 20% of the total lipid composition. It is essential for the optimal function of numerous enzymes that are involved in mitochondrial energy metabolism (Wikipedia). Cardiolipin biosynthesis occurs mainly in the mitochondria, but there also exists an alternative synthesis route for CDP-diacylglycerol that takes place in the endoplasmic reticulum. This second route may supplement this pathway. All membrane-localized enzymes are coloured dark green in the image. First, dihydroxyacetone phosphate (or glycerone phosphate) from glycolysis is used by the cytosolic enzyme glycerol-3-phosphate dehydrogenase [NAD(+)] to synthesize sn-glycerol 3-phosphate. Second, the mitochondrial outer membrane enzyme glycerol-3-phosphate acyltransferase esterifies an acyl-group to the sn-1 position of sn-glycerol 3-phosphate to form 1-acyl-sn-glycerol 3-phosphate (lysophosphatidic acid or LPA). Third, the enzyme 1-acyl-sn-glycerol-3-phosphate acyltransferase converts LPA into phosphatidic acid (PA or 1,2-diacyl-sn-glycerol 3-phosphate) by esterifying an acyl-group to the sn-2 position of the glycerol backbone. PA is then transferred to the inner mitochondrial membrane to continue cardiolipin synthesis. Fourth, magnesium-dependent phosphatidate cytidylyltransferase catalyzes the conversion of PA into CDP-diacylglycerol. Fifth, CDP-diacylglycerol--glycerol-3-phosphate 3-phosphatidyltransferase synthesizes phosphatidylglycerophosphate (PGP). Sixth, phosphatidylglycerophosphatase and protein-tyrosine phosphatase dephosphorylates PGP to form phosphatidylglycerol (PG). Last, cardiolipin synthase catalyzes the synthesis of cardiolipin by transferring a phosphatidyl group from a second CDP-diacylglycerol to PG. It requires a divalent metal cation cofactor.

Steps
1. NADH + Dihydroxyacetone phosphate + Hydrogen Ion => NAD + Glycerol 3-phosphate; catalyst: Glycerol-3-phosphate dehydrogenase [NAD(+)], cytoplasmic (Gpd1l)
2. Linoleoyl-CoA + Glycerol 3-phosphate => Coenzyme A + LPA(18:2(9Z,12Z)/0:0); catalyst: Glycerol-3-phosphate acyltransferase 2, mitochondrial (Gpat2)
3. Oleoyl-CoA + LPA(18:2(9Z,12Z)/0:0) => Coenzyme A + PA(18:2(9Z,12Z)/18:1(9Z)); catalyst: 1-acylglycerol-3-phosphate O-acyltransferase 1
4. Transport: PA(18:2(9Z,12Z)/18:1(9Z)) [Mitochondrial Outer Membrane] => PA(18:2(9Z,12Z)/18:1(9Z)) [Mitochondrial Inner Membrane]
5. Cytidine triphosphate + PA(18:2(9Z,12Z)/18:1(9Z)) => CDP-DG(18:2(9Z,12Z)/18:1(9Z)) + Pyrophosphate; catalyst: Phosphatidate cytidylyltransferase (Cds2); EC 2.7.7.41
6. CDP-DG(18:2(9Z,12Z)/18:1(9Z)) + Glycerol 3-phosphate => Cytidine monophosphate + PGP(18:2(9Z,12Z)/18:1(9Z)); catalyst: CDP-diacylglycerol--glycerol-3-phosphate 3-phosphatidyltransferase (Pgs1); EC 2.7.8.5
7. Water + PGP(18:2(9Z,12Z)/18:1(9Z)) => PG(18:2(9Z,12Z)/18:1(9Z)) + Phosphate; catalyst: Phosphatidylglycerophosphatase and protein-tyrosine phosphatase 1 (Ptpmt1)
8. PG(18:2(9Z,12Z)/18:1(9Z)) + CDP-DG(18:1(9Z)/16:1(9Z)) => Cytidine monophosphate + CL(18:2(9Z,12Z)/18:1(9Z)/18:1(9Z)/16:1(9Z)); catalyst: Cardiolipin synthase (CMP-forming) (Crls1)

Linked pathways
Glycolysis via Dihydroxyacetone phosphate

Proteins
Phosphatidate cytidylyltransferase (Cds2, G3V8W2); Phosphatidylglycerophosphatase and protein-tyrosine phosphatase 1 (Ptpmt1, G3V7B6); CDP-diacylglycerol--glycerol-3-phosphate 3-phosphatidyltransferase (Pgs1, D4A5W8); Cardiolipin synthase (CMP-forming) (Crls1, Q5U2V5); Glycerol-3-phosphate dehydrogenase [NAD(+)] (Gpd1l, D3ZAP9); Glycerol-3-phosphate acyltransferase 2, mitochondrial (Gpat2, D3ZI76); 1-acylglycerol-3-phosphate O-acyltransferase 1

Metabolites
CDP-DG(18:1(9Z)/16:1(9Z)); CDP-DG(18:2(9Z,12Z)/18:1(9Z)); CL(18:2(9Z,12Z)/18:1(9Z)/18:1(9Z)/16:1(9Z)); Coenzyme A; Cytidine monophosphate; Cytidine triphosphate; Dihydroxyacetone phosphate; Glycerol 3-phosphate; Hydrogen Ion; LPA(18:2(9Z,12Z)/0:0); Linoleoyl-CoA; NAD; NADH; Oleoyl-CoA; PA(18:2(9Z,12Z)/18:1(9Z)); PG(18:2(9Z,12Z)/18:1(9Z)); PGP(18:2(9Z,12Z)/18:1(9Z)); Phosphate; Pyrophosphate; Water